One subsystem of Path2Models BMID000000142440, a genome-scale metabolic model of Helicobacter pylori Aklavik86: 18 reactions and 14 genes.
The model assigns no subsystems; reactions are grouped by the KEGG pathway of their KEGG reaction, so a group may be only a fragment of its pathway. Arrows are two-way because the pipeline did not curate directions.

1. D-fructose-1,6-bisphosphate D-glyceraldehyde-3-phosphate-lyase (glycerone-phosphate-forming), EC 4.1.2.13
   D-fructofuranose 1,6-bisphosphate(4-) <-> D-glyceraldehyde 3-phosphate + glycerone phosphate  (intracellular)
   Genes: HPAKL86_06125
   KEGG R01068, R01070

2. 2-dehydro-3-deoxy-D-gluconate-6-phosphate D-glyceraldehyde-3-phosphate-lyase, EC 4.1.2.-, 4.1.2.14
   pyruvate + D-glyceraldehyde 3-phosphate <-> 2-dehydro-3-deoxy-6-phosphonato-D-gluconate(3-)  (intracellular)
   Genes: HPAKL86_05715
   KEGG R05605

3. 6-Phospho-D-gluconate hydro-lyase(2-dehydro-3-deoxy-6-phospho-D-gluconate-forming), EC 4.2.1.12
   H2O + 2-dehydro-3-deoxy-6-phosphonato-D-gluconate(3-) <-> 6-phosphonatooxy-D-gluconate  (intracellular)
   Genes: HPAKL86_05720
   KEGG R02036

4. 6-Phospho-D-glucono-1,5-lactone lactonohydrolase, EC 3.1.1.31
   H2O + 6-O-phosphono-D-glucono-1,5-lactone <-> H(+) + 6-phosphonatooxy-D-gluconate  (intracellular)
   Genes: HPAKL86_05730
   KEGG R02035

5. Sedoheptulose-7-phosphate:D-glyceraldehyde-3-phosphate glycolaldehyde transferase, EC 2.2.1.1
   sedoheptulose 7-phosphate(2-) + D-glyceraldehyde 3-phosphate <-> D-xylulose 5-phosphate(2-) + D-ribose 5-phosphate  (intracellular)
   Genes: HPAKL86_04035
   KEGG R01641

6. ATP:D-ribose-5-phosphate diphosphotransferase, EC 2.7.6.1
   H(+) + AMP + 5-phosphoribosyl diphosphate <-> ATP + D-ribose 5-phosphate  (intracellular)
   Genes: HPAKL86_04925
   KEGG R01049

7. D-Ribose 1,5-phosphomutase, EC 5.4.2.2, 5.4.2.7
   alpha-D-ribose 1-phosphate(2-) <-> D-ribose 5-phosphate  (intracellular)
   Genes: HPAKL86_05910 or HPAKL86_06770
   KEGG R01057

8. D-ribose-5-phosphate aldose-ketose-isomerase, EC 5.3.1.20, 5.3.1.6
   D-ribulose 5-phosphate(2-) <-> D-ribose 5-phosphate  (intracellular)
   Genes: HPAKL86_01930
   KEGG R01056

9. D-Ribulose-5-phosphate 3-epimerase, EC 5.1.3.1
   D-xylulose 5-phosphate(2-) <-> D-ribulose 5-phosphate(2-)  (intracellular)
   Genes: HPAKL86_00340
   KEGG R01529

10. D-Fructose 6-phosphate:D-glyceraldehyde-3-phosphate glycolaldehyde transferase, EC 2.2.1.1
   D-xylulose 5-phosphate(2-) + D-erythrose 4-phosphate(2-) <-> D-glyceraldehyde 3-phosphate + beta-D-fructofuranose 6-phosphate(2-)  (intracellular)
   Genes: HPAKL86_04035
   KEGG R01067, R01830

11. sedoheptulose-7-phosphate:D-glyceraldehyde-3-phosphate glyceronetransferase, EC 2.2.1.2
   D-erythrose 4-phosphate(2-) + beta-D-fructofuranose 6-phosphate(2-) <-> sedoheptulose 7-phosphate(2-) + D-glyceraldehyde 3-phosphate  (intracellular)
   Genes: HPAKL86_00460
   KEGG R01827, R08575

12. D-Fructose-1,6-bisphosphate 1-phosphohydrolase, EC 3.1.3.11
   H2O + D-fructofuranose 1,6-bisphosphate(4-) <-> beta-D-fructofuranose 6-phosphate(2-) + phosphate  (intracellular)
   Genes: HPAKL86_00335
   KEGG R00762, R04780

13. alpha-D-Glucose 6-phosphate ketol-isomerase, EC 5.3.1.9
   beta-D-fructofuranose 6-phosphate(2-) <-> alpha-D-glucose 6-phosphate(2-)  (intracellular)
   Genes: HPAKL86_02270
   KEGG R02740

14. alpha-D-Glucose 6-phosphate ketol-isomerase, EC 5.1.3.15, 5.3.1.9
   alpha-D-glucose 6-phosphate(2-) <-> beta-D-glucose 6-phosphate(2-)  (intracellular)
   Genes: HPAKL86_02270
   KEGG R02739

15. D-glucose-6-phosphate:NADP+ 1-oxidoreductase, EC 1.1.1.49
   H(+) + 6-O-phosphono-D-glucono-1,5-lactone + NADPH <-> NADP(+) + beta-D-glucose 6-phosphate(2-)  (intracellular)
   Genes: HPAKL86_05725
   KEGG R00835, R02736

16. ATP:D-fructose-6-phosphate 1-phosphotransferase, EC 2.7.1.11
   H(+) + D-fructofuranose 1,6-bisphosphate(4-) + ADP <-> ATP + beta-D-fructofuranose 6-phosphate(2-)  (intracellular)
   Genes: HPAKL86_00335
   KEGG R00756, R04779

17. ADP:D-fructose-6-phosphate 1-phosphotransferase, EC 2.7.1.146
   H(+) + AMP + D-fructofuranose 1,6-bisphosphate(4-) <-> ADP + beta-D-fructofuranose 6-phosphate(2-)  (intracellular)
   Genes: HPAKL86_00335
   KEGG R05805, R09084

18. 2-deoxy-D-ribose 1-phosphate 1,5-phosphomutase, EC 5.4.2.7
   2-deoxy-alpha-D-ribose 1-phosphate(2-) <-> 2-deoxy-D-ribofuranose 5-phosphate(2-)  (intracellular)
   Genes: HPAKL86_05910
   KEGG R02749

Genes: HPAKL86_06125, HPAKL86_00335, HPAKL86_02270, HPAKL86_05715, HPAKL86_05910, HPAKL86_04925, HPAKL86_06770, HPAKL86_04035, HPAKL86_01930, HPAKL86_00340, HPAKL86_05730, HPAKL86_05725, HPAKL86_05720, HPAKL86_00460

Subsystem: Pentose phosphate pathway